Organism: Shewanella denitrificans (strain OS217 / ATCC BAA-1090 / DSM 15013)
Category: Metabolite Pathway / Metabolic
Propagated by homology from SMP0631078

Description:
Phospholipids are membrane components in E. coli. The major phospholipids of E. coli are phosphatidylethanolamine, phosphatidylglycerol, and cardiolipin. All phospholipids contain sn-glycerol-3-phosphate esterified with fatty acids at the sn-1 and sn-2 positions. The reaction starts from a glycerone phosphate (dihydroxyacetone phosphate) produced in glycolysis. The glycerone phosphate is transformed into an sn-glycerol 3-phosphate (glycerol 3 phosphate) by NADPH-driven glycerol-3-phosphate dehydrogenase. sn-Glycerol 3-phosphate is transformed to a 1-acyl-sn-glycerol 3-phosphate (lysophosphatidic acid). This can be achieved by an sn-glycerol-3-phosphate acyltransferase that interacts either with a long-chain acyl-CoA or with an acyl-[acp]. The 1-acyl-sn-glycerol 3-phosphate is transformed into a 1,2-diacyl-sn-glycerol 3-phosphate (phosphatidic acid) through a 1-acylglycerol-3-phosphate O-acyltransferase. This compound is then converted into a CPD-diacylglycerol through a CTP phosphatidate cytididyltransferase. CPD-diacylglycerol can be transformed either into an L-1-phosphatidylserine or an L-1-phosphatidylglycerol-phosphate through a phosphatidylserine synthase or a phosphatidylglycerophosphate synthase, respectively. The L-1-phosphatidylserine transforms into L-1-phosphatidylethanolamine through a phosphatidylserine decarboxylase. On the other hand, L-1-phosphatidylglycerol-phosphate gets transformed into an L-1-phosphatidyl-glycerol through a phosphatidylglycerophosphatase. These 2 products combine to produce a cardiolipin and an ethanolamine. The L-1 phosphatidyl-glycerol can also interact with cardiolipin synthase resulting in a glycerol and a cardiolipin.

Pathway: Cardiolipin Biosynthesis CL(20:4(5Z,8Z,11Z,14Z)/2:0/20:4(5Z,8Z,11Z,14Z)/2:0) (SMP0676620)